Pathway: Degradation of aromatic compounds - Oceanirhabdus sp. W0125-5
KEGG pathway ocw01220
Organism: Oceanirhabdus sp. W0125-5 (Prokaryotes > Bacteria > Clostridia > Oceanirhabdus)
Genes are placed on KEGG's reference pathway by orthology. The organism may not use every step.
Only part of this genome's gene assignments is listed here.
Class: Pathway map

Microorganisms are known to be capable of degrading diverse chemical substances including man-made chemicals in the environment that are mostly aromatic compounds. This diagram illustrates combination patterns of reaction modules for biodegradation of aromatic compounds, consisting of three main types of ring dihydroxylation modules, followed by meta- or ortho-cleavage modules, together with an optional preprocessing module for converting methyl group to carboxyl group on the aromatic ring.

Reactions:
Acetaldehyde => Acetyl-CoA. Acetaldehyde + CoA + NAD+ <=> Acetyl-CoA + NADH + H+ (R00228, EC 1.2.1.10). Catalysed by acetaldehyde dehydrogenase / alcohol dehydrogenase: adhE (OW730_13645).
Phenol => 4-Hydroxybenzoate. 4-Hydroxybenzoate <=> Phenol + CO2 (R01238, EC 4.1.1.61). Catalysed by flavin prenyltransferase: OW730_25970.
1-Hydroxymethylnaphthalene => 1-Naphthaldehyde. 1-Hydroxymethylnaphthalene + NAD+ <=> 1-Naphthaldehyde + NADH + H+ (R06917, EC 1.1.1.1). Catalysed by acetaldehyde dehydrogenase / alcohol dehydrogenase: adhE; alcohol dehydrogenase: yiaY (OW730_10540).
(2-Naphthyl)methanol => 2-Naphthaldehyde. (2-Naphthyl)methanol + NAD+ <=> 2-Naphthaldehyde + NADH + H+ (R06927, EC 1.1.1.1). Catalysed by acetaldehyde dehydrogenase / alcohol dehydrogenase: adhE; alcohol dehydrogenase: yiaY.
